One subsystem of iPiccel954_patched (pnnl/p_celeri_GEM), a genome-scale metabolic model of an organism or community that the file does not name: 31 reactions and 13 genes.

1. 2-Phosphoglycolate transport via passive diffusion, glyoxysomal
   2-Phosphoglycolate [peroxisome] <=> 2-Phosphoglycolate [cytosol]

2. 3-Phospho-D-glycerate transport, glycosome to cytosol
   3-Phospho-D-glycerate [peroxisome] <=> 3-Phospho-D-glycerate [cytosol]

3. Acetyl-CoA:CoA antiporter, glyoxysomal
   Acetyl-CoA [cytosol] + CoA [peroxisome] <=> Acetyl-CoA [peroxisome] + CoA [cytosol]
   Genes: GENE4065068

4. Asparagine/H+ symporter, glyoxysomal
   L-Asparagine [cytosol] + H+ [cytosol] <=> L-Asparagine [peroxisome] + H+ [peroxisome]

5. Amino acid transporter (asp-L), glyoxysomal
   L-Aspartate [peroxisome] + H+ [peroxisome] <=> L-Aspartate [cytosol] + H+ [cytosol]
   Genes: GENE4065990

6. CO2 peroxisomal transport
   CO2 [cytosol] <=> CO2 [peroxisome]

7. CoA transport, glyxosyome
   CoA [cytosol] + H+ [cytosol] <=> CoA [peroxisome] + H+ [peroxisome]

8. fatty acyl-CoA peroxisomal transport via ABC system (16:0)
   ATP [cytosol] + H2O [cytosol] + Palmitoyl-CoA (n-C16:0CoA) [cytosol] => ADP [cytosol] + Phosphate [cytosol] + Palmitoyl-CoA (n-C16:0CoA) [peroxisome]
   Genes: GENE4062200 or GENE4068299 or GENE4065405 or GENE4062200 or GENE4068299 or GENE4065405 or GENE4062200 or GENE4068299 or GENE4065405

9. fatty acyl-CoA peroxisomal transport via ABC system (4:0)
   ATP [cytosol] + Butanoyl-CoA [peroxisome] + H2O [cytosol] => ADP [cytosol] + Butanoyl-CoA [cytosol] + Phosphate [cytosol]

10. formate transport out via proton symport, glyoxysomal
   Formate [peroxisome] + H+ [peroxisome] => Formate [cytosol] + H+ [cytosol]
   Genes: GENE4068061 or GENE4068061 or GENE4068061

11. glyoxylate transport, peroxisomal
   Glyoxylate [cytosol] <=> Glyoxylate [peroxisome]

12. H2O transport, peroxisomal
   H2O [cytosol] => H2O [peroxisome]

13. NADH transport, glyoxysome
   H+ [cytosol] + NADH [cytosol] <=> H+ [peroxisome] + NADH [peroxisome]

14. nad transport, glycosomal
   NAD+ [peroxisome] <=> NAD+ [cytosol]

15. Ammonium transporter, glyoxysomal
   Ammonium [cytosol] => Ammonium [peroxisome]
   Genes: GENE4067436 or GENE4067436 or GENE4067436 or GENE4067436 or GENE4067436 or GENE4067436 or GENE4067436 or GENE4067436 or GENE4068985 or GENE4067436 or GENE4067436

16. O2 transport glycosome
   O2 [cytosol] <=> O2 [peroxisome]

17. phosphate peroxisomal transport via proton symport
   H+ [cytosol] + Phosphate [cytosol] <=> H+ [peroxisome] + Phosphate [peroxisome]
   Genes: GENE4063842 or GENE4063842 or GENE4063842

18. 10-Formyltetrahydrofolate glyoxysomal transport via diffusion
   10-Formyltetrahydrofolate [cytosol] => 10-Formyltetrahydrofolate [peroxisome]

19. Acetoacetate transport via diffusion, glyoxysome
   Acetoacetate [cytosol] <=> Acetoacetate [peroxisome]

20. acetaldehyde transport via diffusion, glyoxysome
   Acetaldehyde [cytosol] <=> Acetaldehyde [peroxisome]

21. Neutral amino acid transporter (ala-L), glyoxysomal
   L-Alanine [cytosol] + Sodium [cytosol] <=> L-Alanine [peroxisome] + Sodium [peroxisome]
   Genes: GENE4062855

22. Amino acid transporter (ala-L), glyoxysomal
   L-Alanine [cytosol] + H+ [cytosol] <=> L-Alanine [peroxisome] + H+ [peroxisome]
   Genes: GENE4067293 or GENE4067440 or GENE4067293 or GENE4067440 or GENE4067293 or GENE4067440

23. ethanol transport via diffusion, glyoxysome
   Ethanol [cytosol] <=> Ethanol [peroxisome]

24. FADH2 transport, glyoxysome
   FADH2 [cytosol] <=> FADH2 [peroxisome]

25. FAD transport by free diffusion, glyoxysome
   FAD [cytosol] <=> FAD [peroxisome]

26. glycolate transport, glyoxysome
   Glycolate [cytosol] <=> Glycolate [peroxisome]

27. Amino acid transporter (gly), glyoxysomal
   Glycine [cytosol] + H+ [cytosol] <=> Glycine [peroxisome] + H+ [peroxisome]
   Genes: GENE4067293 or GENE4067440 or GENE4067293 or GENE4067440 or GENE4067293 or GENE4067440

28. hydrogen peroxide transport via diffusion, glyoxysome
   Hydrogen peroxide [cytosol] <=> Hydrogen peroxide [peroxisome]

29. 5,10-Methenyltetrahydrofolate uptake carrier, glyoxysome
   5,10-Methenyltetrahydrofolate [cytosol] => 5,10-Methenyltetrahydrofolate [peroxisome]
   Genes: GENE4066728

30. NADPH transport, glyoxysome
   NADPH [cytosol] <=> NADPH [peroxisome]

31. NADP transport, glyoxysome
   NADP+ [cytosol] <=> NADP+ [peroxisome]

Genes: GENE4065068, GENE4065990, GENE4062200, GENE4068299, GENE4065405, GENE4068061, GENE4067436, GENE4068985, GENE4063842, GENE4062855, GENE4067293, GENE4067440, GENE4066728

Subsystem: Transport, glyoxysome